Citrate cycle (TCA cycle) in Aggregatibacter aphrophilus
Subsystem of KBase model GCF_001262035.1, a genome-scale metabolic model of Aggregatibacter aphrophilus. It holds 6 reactions and 6 genes.
The model file names no subsystems; reactions are grouped by the subsystem or pathway that their identifiers have in BiGG, VMH, KEGG or MetaCyc, so a group may be only a fragment of its pathway.

reaction | equation | compartment | EC | gene rule | PMID
rxn00248_c0: (S)-malate:NAD+ oxidoreductase | NAD + L-Malate <-> NADH + Oxaloacetate + H+ | cytosol | 1.1.1.299, 1.1.1.37 | ADJ80_RS09435 | -
rxn00285_c0: Succinate:CoA ligase (ADP-forming) | ATP + CoA + Succinate <-> ADP + Phosphate + Succinyl-CoA | cytosol | 6.2.1.5 | ADJ80_RS06720 and ADJ80_RS06725 | -
rxn01872_c0: succinyl-CoA:enzyme N6-(dihydrolipoyl)lysine S-succinyltransferase | Succinyl-CoA + Dihydrolipoamide <-> CoA + S-Succinyldihydrolipoamide | cytosol | 2.3.1.61 | ADJ80_RS06715 | -
rxn02376_c0: 3-Carboxy-1-hydroxypropyl-ThPP:lipoamde | Lipoamide + 3-Carboxy-1-hydroxypropyl-ThPP <-> TPP + S-Succinyldihydrolipoamide | cytosol | 1.2.4.2 | ADJ80_RS06710 | -
rxn00441_c0: 2-Oxoglutarate:Thiamin diphosphate 2-oxidoreductase(decarboxylating | 2-Oxoglutarate + TPP + H+ -> CO2 + 3-Carboxy-1-hydroxypropyl-ThPP | cytosol | 1.2.4.2 | ADJ80_RS06710 | -
rxn00799_c0: (S)-malate hydro-lyase (fumarate-forming) | L-Malate <-> H2O + Fumarate | cytosol | 4.2.1.2 | ADJ80_RS10065 | -